Pathway: Glutathione metabolism - Rhodococcus sp. RCBS9
KEGG pathway rhrc00480
Organism: Rhodococcus sp. RCBS9 (Prokaryotes > Bacteria > Actinomycetota > Rhodococcus)
Genes are placed on KEGG's reference pathway by orthology. The organism may not use every step.
Only part of this genome's gene assignments is listed here.
Class: Metabolism > Metabolism of other amino acids

## Reactions
  L-Glutamate => gamma-L-Glutamyl-L-cysteine. ATP + L-Glutamate + L-Cysteine <=> ADP + Orthophosphate + gamma-L-Glutamyl-L-cysteine (R00894, EC 6.3.2.2). Catalysed by glutamate---cysteine ligase: egtA (P0M12_03670).
  Cys-Gly => Glycine + L-Cysteine. Cys-Gly + H2O <=> L-Cysteine + Glycine (R00899, EC 3.4.11.2). Catalysed by aminopeptidase N: pepN (P0M12_01065), pepN (P0M12_27880).
  R-S-Cysteinylglycine => S-Substituted L-cysteine + Glycine. R-S-Cysteinylglycine + H2O <=> S-Substituted L-cysteine + Glycine (R04951, EC 3.4.11.2). Catalysed by aminopeptidase N: pepN.
  NADP+ => NADPH. 6-Phospho-D-gluconate + NADP+ <=> D-Ribulose 5-phosphate + CO2 + NADPH + H+ (R01528, EC 1.1.1.44). Catalysed by 6-phosphogluconate dehydrogenase: gnd (P0M12_12215), gndA (P0M12_27215).
  NADP+ => NADPH. beta-D-Glucose 6-phosphate + NADP+ <=> D-Glucono-1,5-lactone 6-phosphate + NADPH + H+ (R02736, EC 1.1.1.363, 1.1.1.49). Catalysed by glucose-6-phosphate 1-dehydrogenase: zwf (P0M12_26925).
